One subsystem of Pseudomonas_GM17_pacbio.gbk_genome_proteins_newids (pranjan77/syncom_tests), a genome-scale metabolic model of an organism or community that the file does not name: 3 reactions.
The model file names no subsystems; reactions are grouped by the subsystem or pathway that their identifiers have in BiGG, VMH, KEGG or MetaCyc, so a group may be only a fragment of its pathway.

reaction | equation | compartment | EC | gene rule | PMID
S-sulfo-L-cysteine sulfite lyase | 2 Reduced glutathione + S-Sulfo-L-cysteine => L-Cysteine + Oxidized glutathione + H+ + Sulfite | cytosol | - | - | -
Cysteine desulfurase | L-Cysteine <=> L-Alanine + Sulfur | cytosol | - | - | -
Serine O-acetyltransferase | Acetyl-CoA + L-Serine <=> O-Acetyl-L-serine + CoA | cytosol | 2.3.1.30 | - | -

Subsystem: Cysteine Metabolism